One subsystem of Path2Models BMID000000141018, a genome-scale metabolic model of Bifidobacterium longum subsp. longum KACC 91563: 2 reactions and 2 genes.
The model assigns no subsystems; reactions are grouped by the KEGG pathway of their KEGG reaction, so a group may be only a fragment of its pathway. Arrows are two-way because the pipeline did not curate directions.

1. dTDPglucose 4,6-hydro-lyase, EC 4.2.1.46
   H2O + dTDP-4-dehydro-6-deoxy-alpha-D-glucose <-> dTDP-alpha-D-glucose  (intracellular)
   Genes: BLNIAS_00105

2. dTTP:alpha-D-glucose-1-phosphate thymidylyltransferase, EC 2.7.7.24, 2.7.7.33
   H(+) + diphosphate(3-) + dTDP-alpha-D-glucose <-> H(+) + dTTP(3-) + alpha-D-glucose 1-phosphate(2-)  (intracellular)
   Genes: BLNIAS_02241

Subsystem: Polyketide sugar unit biosynthesis